One subsystem of Zymoseptoria_tritici_st99ch_3d1_gca_900184105.ST99CH_3D1-O--79.24207427904297 (icakin/zt-temperature-prothioconazole), a genome-scale metabolic model of Zymoseptoria tritici: 13 reactions and 6 genes.
The model file names no subsystems; reactions are grouped by the subsystem or pathway that their identifiers have in BiGG, VMH, KEGG or MetaCyc, so a group may be only a fragment of its pathway.

reaction | equation | compartment | EC | gene rule | PMID
cytidine:orthophosphate D-ribosyltransferase (2.4.2.2) | cytidine + phosphate <=> cytosine + alpha-D-ribose 1-phosphate(2-) | cytosol | 2.4.2.2 | - | -
uridine:phosphate D-ribosyltransferase (2.4.2.3) | phosphate + uridine <=> alpha-D-ribose 1-phosphate(2-) + uracil | cytosol | 2.4.2.3 | - | -
ATP:UDP phosphotransferase (2.7.4.6) | ATP(4-) + UDP(3-) <=> ADP(3-) + UTP(4-) | mitochondrion | 2.7.4.6 | SMR59696 | -
ATP:CDP phosphotransferase (2.7.4.6) | ATP(4-) + CDP(3-) <=> ADP(3-) + CTP(4-) | cytosol | 2.7.4.6 | SMR59696 | -
ATP:UDP phosphotransferase (2.7.4.6) | ATP(4-) + UDP(3-) <=> ADP(3-) + UTP(4-) | cytosol | 2.7.4.6 | SMR59696 | -
ATP:dTDP phosphotransferase (2.7.4.6) | ATP(4-) + dTDP(3-) <=> ADP(3-) + dTTP(4-) | cytosol | 2.7.4.6 | SMR59696 | -
ATP:dUDP phosphotransferase (2.7.4.6) | ATP(4-) + dUDP(3-) <=> ADP(3-) + dUTP(4-) | cytosol | 2.7.4.6 | SMR59696 | -
ATP:dCDP phosphotransferase (2.7.4.6) | ATP(4-) + dCDP(3-) <=> ADP(3-) + dCTP(4-) | cytosol | 2.7.4.6 | SMR59696 | -
ATP:dTMP phosphotransferase (2.7.4.9|2.7.4.12) | ATP(4-) + dTMP(2-) <=> ADP(3-) + dTDP(3-) | cytosol | 2.7.4.9, 2.7.4.12 | SMR59475 | -
dUTP:uridine 5'-phosphotransferase (2.7.1.48) | dUTP(4-) + uridine <=> dUDP(3-) + H+ + UMP(2-) | cytosol | 2.7.1.48 | SMR61207 | -
UMP/CMP kinase (2.7.4.14|2.7.4.4) | ATP(4-) + UMP(2-) => ADP(3-) + UDP(3-) | cytosol | 2.7.4.14, 2.7.4.4 | SMR57711 | -
2'-Deoxycytidine diphosphate:oxidized-thioredoxin 2'-oxidoreductase (1.17.4.1) | CDP(3-) + reduced thioredoxin => dCDP(3-) + H2O + oxidized thioredoxin | cytosol | 1.17.4.1 | SMR64162 | -
NADPH:oxidized-thioredoxin oxidoreductase (1.8.1.9) | NADPH(4-) + oxidized thioredoxin + H+ => NADP(3-) + reduced thioredoxin | cytosol | 1.8.1.9 | SMR54004 | -

Genes: SMR64162, SMR54004, SMR61207, SMR57711, SMR59696, SMR59475

Subsystem: Pyrimidine metabolism